A KEGG organism pathway
Organism: Acidovorax sp. 1608163 (Prokaryotes > Bacteria > Betaproteobacteria > Acidovorax)
Derived from the reference map by orthology, which does not show that the pathway is active here.
Only part of this genome's gene assignments is listed here.

Reactions
L-Aspartate => 4-Phospho-L-aspartate. ATP + L-Aspartate <=> ADP + 4-Phospho-L-aspartate (R00480, EC 2.7.2.4). Catalysed by aspartate kinase: EAG14_10630.
Sulfate => Adenylyl sulfate. ATP + Sulfate <=> Diphosphate + Adenylyl sulfate (R00529, EC 2.7.7.4). Catalysed by bifunctional enzyme CysN/CysC: cysN (EAG14_17680); sulfate adenylyltransferase subunit 1: EAG14_09690; sulfate adenylyltransferase subunit 2: cysD (EAG14_09695), cysD (EAG14_17675).
Pyruvate + L-Aspartate 4-semialdehyde => (2S,4S)-4-Hydroxy-2,3,4,5-tetrahydrodipicolinate. L-Aspartate 4-semialdehyde + Pyruvate <=> (2S,4S)-4-Hydroxy-2,3,4,5-tetrahydrodipicolinate + H2O (R10147, EC 4.3.3.7). Catalysed by 4-hydroxy-tetrahydrodipicolinate synthase: EAG14_05290.
(2S,4S)-4-Hydroxy-2,3,4,5-tetrahydrodipicolinate => 2,3,4,5-Tetrahydrodipicolinate. 2,3,4,5-Tetrahydrodipicolinate + NAD+ + H2O <=> (2S,4S)-4-Hydroxy-2,3,4,5-tetrahydrodipicolinate + NADH + H+ (R04198, EC 1.17.1.8). Catalysed by 4-hydroxy-tetrahydrodipicolinate reductase: EAG14_01490.
(2S,4S)-4-Hydroxy-2,3,4,5-tetrahydrodipicolinate => 2,3,4,5-Tetrahydrodipicolinate. 2,3,4,5-Tetrahydrodipicolinate + NADP+ + H2O <=> (2S,4S)-4-Hydroxy-2,3,4,5-tetrahydrodipicolinate + NADPH + H+ (R04199, EC 1.17.1.8). Catalysed by 4-hydroxy-tetrahydrodipicolinate reductase: EAG14_01490.
(S)-4-Hydroxymandelate => 4-Hydroxyphenylglyoxylate. (S)-4-Hydroxymandelate + Oxygen <=> 4-Hydroxyphenylglyoxylate + Hydrogen peroxide (R06633, EC 1.1.3.46). Catalysed by 4-hydroxymandelate oxidase: EAG14_07140.

Other genes on the map
asd (EAG14_16480): aspartate-semialdehyde dehydrogenase [K00133; EC 1.2.1.11]

This pathway is Monobactam biosynthesis - Acidovorax sp. 1608163.
KEGG pathway acio00261
Class: Metabolism > Biosynthesis of other secondary metabolites

Monobactams are beta-lactam antibiotics containing a monocyclic beta-lactam nucleus, which is structurally different from penicillin and cephalosporin core structures with another fused ring. This diagram shows biosynthesis of nocardicin A, a naturally occurring monobactam, via the pentapeptide formed by condensation of L-4-hydroxyphenylglycine (L-pHPG), L-arginine and L-serine. Other naturally occurring monobactams are also shown but the biosynthetic pathway is not yet fully characterized. Sulfazecin and other 3-aminomonobactamic acid derivatives are derived from serine or threonine, and tabtoxinine-beta-lactam is a phytotoxin. Aztreonam, a synthetic monobactam originally isolated as SQ 26,180 from Chromobacterium violaceum, is the first clinically used monobactam.
